A KEGG organism pathway
Organism: Thauera sp. GDN1 (Prokaryotes > Bacteria > Betaproteobacteria > Thauera)
Derived from the reference map by orthology, which does not show that the pathway is active here.
Only part of this genome's gene assignments is listed here. (part 3 of 3)

Further reactions:
  Phosphatidylcholine <=> (9Z,12Z,15Z)-Octadecatrienoic acid. Phosphatidylcholine + H2O <=> 1-Acyl-sn-glycero-3-phosphocholine + (9Z,12Z,15Z)-Octadecatrienoic acid (R07859, EC 3.1.1.4). Catalysed by phospholipase A1/A2: pldA (CKCBHOJB_01177).
  Phosphatidylcholine <=> (9Z,12Z,15Z)-Octadecatrienoic acid. Phosphatidylcholine + H2O <=> 2-Acyl-sn-glycero-3-phosphocholine + (9Z,12Z,15Z)-Octadecatrienoic acid (R07860, EC 3.1.1.32). Catalysed by phospholipase A1/A2: pldA.
  Phosphatidylethanolamine <=> Phosphatidyl-N-methylethanolamine. S-Adenosyl-L-methionine + Phosphatidylethanolamine <=> S-Adenosyl-L-homocysteine + Phosphatidyl-N-methylethanolamine (R02056, EC 2.1.1.17). Catalysed by phosphatidylethanolamine/phosphatidyl-N-methylethanolamine N-methyltransferase: rsmA_2 (CKCBHOJB_02608).
  Phosphatidyl-N-methylethanolamine <=> Phosphatidyl-N-dimethylethanolamine. S-Adenosyl-L-methionine + Phosphatidyl-N-methylethanolamine <=> S-Adenosyl-L-homocysteine + Phosphatidyl-N-dimethylethanolamine (R03424, EC 2.1.1.71). Catalysed by phosphatidylethanolamine/phosphatidyl-N-methylethanolamine N-methyltransferase: rsmA_2.
  Phosphatidyl-N-dimethylethanolamine <=> Phosphatidylcholine. S-Adenosyl-L-methionine + Phosphatidyl-N-dimethylethanolamine <=> S-Adenosyl-L-homocysteine + Phosphatidylcholine (R01320, EC 2.1.1.71). Catalysed by phosphatidylethanolamine/phosphatidyl-N-methylethanolamine N-methyltransferase: rsmA_2.
  ADP <=> ATP. ATP + NDP <=> ADP + Nucleoside triphosphate (R00331, EC 2.7.4.6). Catalysed by nucleoside-diphosphate kinase: ndk (CKCBHOJB_00803).
  L-Ornithine <=> L-Glutamate 5-semialdehyde. L-Ornithine + 2-Oxoglutarate <=> L-Glutamate 5-semialdehyde + L-Glutamate (R00667, EC 2.6.1.13). Catalysed by ornithine--oxo-acid transaminase: rocD (CKCBHOJB_03226).
  L-Glutamate 5-semialdehyde <=> L-Glutamyl 5-phosphate. L-Glutamate 5-semialdehyde + Orthophosphate + NADP+ <=> L-Glutamyl 5-phosphate + NADPH + H+ (R03313, EC 1.2.1.41). Catalysed by glutamate-5-semialdehyde dehydrogenase: proA_2 (CKCBHOJB_02939).
  N-Acetyl-L-glutamate 5-semialdehyde <=> N-Acetyl-L-glutamate 5-phosphate. N-Acetyl-L-glutamate 5-semialdehyde + Orthophosphate + NADP+ <=> N-Acetyl-L-glutamate 5-phosphate + NADPH + H+ (R03443, EC 1.2.1.38). Catalysed by N-acetyl-gamma-glutamyl-phosphate reductase: argC (CKCBHOJB_02897).
  S-Adenosylmethioninamine + Putrescine <=> Spermidine. S-Adenosylmethioninamine + Putrescine <=> 5'-Methylthioadenosine + Spermidine (R01920, EC 2.5.1.16). Catalysed by spermidine synthase: speE_1 (CKCBHOJB_01998), speE_2 (CKCBHOJB_03053), speE_3 (CKCBHOJB_03583).
  sn-Glycerol 3-phosphate <=> Glycerone phosphate. sn-Glycerol 3-phosphate + NAD+ <=> Glycerone phosphate + NADH + H+ (R00842, EC 1.1.1.94). Catalysed by glycerol-3-phosphate dehydrogenase (NAD(P)+): gpsA (CKCBHOJB_01138).
  sn-Glycerol 3-phosphate <=> Glycerone phosphate. sn-Glycerol 3-phosphate + NADP+ <=> Glycerone phosphate + NADPH + H+ (R00844, EC 1.1.1.94). Catalysed by glycerol-3-phosphate dehydrogenase (NAD(P)+): gpsA.
  sn-Glycerol 3-phosphate <=> Glycerone phosphate. sn-Glycerol 3-phosphate + FAD <=> Glycerone phosphate + FADH2 (R00848, EC 1.1.5.3). Catalysed by glycerol-3-phosphate dehydrogenase: glpD2 (CKCBHOJB_02888).
  sn-Glycerol 3-phosphate <=> 1-Acyl-sn-glycerol 3-phosphate. Acyl phosphate + sn-Glycerol 3-phosphate <=> 1-Acyl-sn-glycerol 3-phosphate + Orthophosphate (R12241, EC 2.3.1.275). Catalysed by acyl phosphate:glycerol-3-phosphate acyltransferase: plsY (CKCBHOJB_02946).
  D-Ribulose 5-phosphate <=> D-Xylulose 5-phosphate (R01529, EC 5.1.3.1). Catalysed by ribulose-phosphate 3-epimerase: rpe (CKCBHOJB_00650).
  2-Polyprenyl-6-methoxyphenol <=> 2-Polyprenyl-6-methoxy-1,4-benzoquinone. 2-Polyprenyl-6-methoxyphenol + Oxygen <=> 2-Polyprenyl-6-methoxy-1,4-benzoquinone + H2O (R08773, EC 1.14.13.-). Catalysed by 2-octaprenyl-6-methoxyphenol hydroxylase: ubiH.
  2-Polyprenyl-6-methoxy-1,4-benzoquinone <=> 2-Polyprenyl-3-methyl-6-methoxy-1,4-benzoquinone. 2-Polyprenyl-6-methoxy-1,4-benzoquinone + S-Adenosyl-L-methionine <=> 2-Polyprenyl-3-methyl-6-methoxy-1,4-benzoquinone + S-Adenosyl-L-homocysteine (R08774). Catalysed by demethylmenaquinone methyltransferase / 2-methoxy-6-polyprenyl-1,4-benzoquinol methylase: ubiE_1.
  2-Polyprenyl-3-methyl-6-methoxy-1,4-benzoquinone <=> 2-Polyprenyl-3-methyl-5-hydroxy-6-methoxy-1,4-benzoquinone. 2-Polyprenyl-3-methyl-6-methoxy-1,4-benzoquinone + Reduced acceptor + Oxygen <=> 2-Polyprenyl-3-methyl-5-hydroxy-6-methoxy-1,4-benzoquinone + Acceptor + H2O (R08775, EC 1.14.13.-). Catalysed by 3-demethoxyubiquinol 3-hydroxylase: coq7.
  D-Fructose 6-phosphate <=> D-Fructose 1,6-bisphosphate. ATP + D-Fructose 6-phosphate <=> ADP + D-Fructose 1,6-bisphosphate (R00756, EC 2.7.1.11). Catalysed by ATP-dependent phosphofructokinase / diphosphate-dependent phosphofructokinase: pfp (CKCBHOJB_02711).
  D-Fructose 1,6-bisphosphate <=> Glycerone phosphate + D-Glyceraldehyde 3-phosphate (R01068, EC 4.1.2.13). Catalysed by fructose-bisphosphate aldolase, class II: cbbA_1 (CKCBHOJB_01086), cbbA_2 (CKCBHOJB_01095).
  D-Glyceraldehyde 3-phosphate <=> Glycerone phosphate (R01015, EC 5.3.1.1). Catalysed by triosephosphate isomerase (TIM): tpiA (CKCBHOJB_01429).
  D-Glyceraldehyde 3-phosphate <=> 3-Phospho-D-glyceroyl phosphate. D-Glyceraldehyde 3-phosphate + Orthophosphate + NAD+ <=> 3-Phospho-D-glyceroyl phosphate + NADH + H+ (R01061, EC 1.2.1.12). Catalysed by glyceraldehyde 3-phosphate dehydrogenase (phosphorylating): gap (CKCBHOJB_01098).
  D-Glyceraldehyde 3-phosphate + D-Fructose 6-phosphate <=> D-Erythrose 4-phosphate + D-Xylulose 5-phosphate. D-Fructose 6-phosphate + D-Glyceraldehyde 3-phosphate <=> D-Erythrose 4-phosphate + D-Xylulose 5-phosphate (R01067, EC 2.2.1.1). Catalysed by transketolase: tktA_1 (CKCBHOJB_01088), tktA_2 (CKCBHOJB_01099).
  D-Glyceraldehyde 3-phosphate + Sedoheptulose 7-phosphate <=> D-Xylulose 5-phosphate + D-Ribose 5-phosphate. Sedoheptulose 7-phosphate + D-Glyceraldehyde 3-phosphate <=> D-Ribose 5-phosphate + D-Xylulose 5-phosphate (R01641, EC 2.2.1.1). Catalysed by transketolase: tktA_1, tktA_2.
  D-Ribose 5-phosphate <=> 5-Phospho-alpha-D-ribose 1-diphosphate. ATP + D-Ribose 5-phosphate <=> AMP + 5-Phospho-alpha-D-ribose 1-diphosphate (R01049, EC 2.7.6.1). Catalysed by ribose-phosphate pyrophosphokinase: prs_1 (CKCBHOJB_00567), prs_2 (CKCBHOJB_03016), prs_3 (CKCBHOJB_03358).
  D-Ribose 5-phosphate <=> D-Ribulose 5-phosphate (R01056, EC 5.3.1.6). Catalysed by ribose 5-phosphate isomerase A: rpiA (CKCBHOJB_01127).
  D-Glyceraldehyde 3-phosphate + Sedoheptulose 7-phosphate <=> D-Erythrose 4-phosphate + D-Fructose 6-phosphate. Sedoheptulose 7-phosphate + D-Glyceraldehyde 3-phosphate <=> D-Erythrose 4-phosphate + D-Fructose 6-phosphate (R08575, EC 2.2.1.2). Catalysed by transaldolase: tal (CKCBHOJB_02721).
  D-Fructose 6-phosphate <=> D-Fructose 1,6-bisphosphate. D-Fructose 1,6-bisphosphate + H2O <=> D-Fructose 6-phosphate + Orthophosphate (R00762, EC 3.1.3.11). Catalysed by fructose-1,6-bisphosphatase I / sedoheptulose-1,7-bisphosphatase: fbp_3 (CKCBHOJB_01090); fructose-1,6-bisphosphatase I: fbp_2 (CKCBHOJB_01026).
  D-Fructose 6-phosphate <=> D-Fructose 1,6-bisphosphate. Diphosphate + D-Fructose 6-phosphate <=> Orthophosphate + D-Fructose 1,6-bisphosphate (R00764, EC 2.7.1.90). Catalysed by ATP-dependent phosphofructokinase / diphosphate-dependent phosphofructokinase: pfp.
  2-Oxoadipate <=> Glutaryl-CoA. 2-Oxoadipate + CoA + NAD+ <=> Glutaryl-CoA + CO2 + NADH + H+ (R01933, EC 1.2.1.-). Catalysed by dihydrolipoyl dehydrogenase: lpdA_1, lpd, lpdA_2; 2-oxoglutarate dehydrogenase E2 component (dihydrolipoamide succinyltransferase): sucB.
  Glutaryl-CoA <=> Crotonoyl-CoA. Glutaryl-CoA + Electron-transferring flavoprotein <=> Crotonoyl-CoA + Reduced electron-transferring flavoprotein + CO2 (R02488, EC 1.3.8.6). Catalysed by glutaryl-CoA dehydrogenase: mmgC_1 (CKCBHOJB_00166).
  Indole <=> L-Tryptophan. L-Serine + Indole <=> L-Tryptophan + H2O (R00674, EC 4.2.1.20). Catalysed by tryptophan synthase alpha chain: trpA; tryptophan synthase beta chain: trpB_2; tryptophan synthase beta chain: trpB_1.
  S-Adenosyl-L-methionine <=> S-Adenosylmethioninamine. S-Adenosyl-L-methionine + H+ <=> S-Adenosylmethioninamine + CO2 (R00178, EC 4.1.1.50). Catalysed by S-adenosylmethionine decarboxylase: speH (CKCBHOJB_03584).
  Urea-1-carboxylate <=> CO2. Urea-1-carboxylate + H2O <=> 2 CO2 + 2 Ammonia (R00005, EC 3.5.1.54). Catalysed by allophanate hydrolase: kipA (CKCBHOJB_00354).
  L-Arginine <=> Agmatine. L-Arginine <=> Agmatine + CO2 (R00566, EC 4.1.1.19). Catalysed by arginine decarboxylase: adiA (CKCBHOJB_01187).
  Propanoyl-CoA <=> (S)-Methylmalonyl-CoA. ATP + Propanoyl-CoA + HCO3- <=> ADP + Orthophosphate + (S)-Methylmalonyl-CoA (R01859, EC 6.4.1.3). Catalysed by propionyl-CoA carboxylase alpha subunit: accA1 (CKCBHOJB_00875); propionyl-CoA carboxylase beta subunit: pccB (CKCBHOJB_00874).
  Prephenate <=> 3-(4-Hydroxyphenyl)pyruvate. Prephenate + NAD+ <=> 3-(4-Hydroxyphenyl)pyruvate + CO2 + NADH + H+ (R01728, EC 1.3.1.12). Catalysed by prephenate dehydrogenase: tyrC (CKCBHOJB_01308).
  Isocitrate <=> Oxalosuccinate. Isocitrate + NADP+ <=> Oxalosuccinate + NADPH + H+ (R01899, EC 1.1.1.42). Catalysed by isocitrate dehydrogenase: icd_1 (CKCBHOJB_00027), icd_2 (CKCBHOJB_02861).
  Oxalosuccinate <=> 2-Oxoglutarate. Oxalosuccinate <=> 2-Oxoglutarate + CO2 (R00268, EC 1.1.1.42). Catalysed by isocitrate dehydrogenase: icd_1, icd_2.
  (S)-Malate <=> Fumarate. (S)-Malate <=> Fumarate + H2O (R01082, EC 4.2.1.2). Catalysed by fumarate hydratase, class I: fumB (CKCBHOJB_02201); fumarate hydratase, class II: fumC (CKCBHOJB_00050).
  D-Glucose 1-phosphate <=> alpha-D-Glucose 6-phosphate (R00959, EC 5.4.2.2). Catalysed by phosphoglucomutase: pgm (CKCBHOJB_01977); phosphomannomutase / phosphoglucomutase: algC.
  alpha-D-Glucose 6-phosphate <=> beta-D-Glucose 6-phosphate (R02739, EC 5.1.3.15, 5.3.1.9). Catalysed by glucose-6-phosphate 1-epimerase: yeaD (CKCBHOJB_01908); glucose-6-phosphate isomerase: pgi (CKCBHOJB_01885).
  alpha-D-Glucose 6-phosphate <=> beta-D-Fructose 6-phosphate (R02740, EC 5.3.1.9). Catalysed by glucose-6-phosphate isomerase: pgi.
  alpha-D-Glucose 6-phosphate <=> D-Fructose 6-phosphate (R13199, EC 5.3.1.9). Catalysed by glucose-6-phosphate isomerase: pgi.
  D-Glucose 1-phosphate <=> D-Glucose 6-phosphate (R08639, EC 5.4.2.2). Catalysed by phosphoglucomutase: pgm; phosphomannomutase / phosphoglucomutase: algC.
  D-Glucose 6-phosphate <=> D-Glucose. ATP + D-Glucose <=> ADP + D-Glucose 6-phosphate (R00299, EC 2.7.1.2). Catalysed by glucokinase: glk (CKCBHOJB_01978).
  D-Glucose 6-phosphate <=> D-Fructose 6-phosphate (R00771, EC 5.3.1.9). Catalysed by glucose-6-phosphate isomerase: pgi.
  1D-myo-Inositol 3-phosphate <=> myo-Inositol. 1D-myo-Inositol 3-phosphate + H2O <=> myo-Inositol + Orthophosphate (R01187, EC 3.1.3.25). Catalysed by myo-inositol-1(or 4)-monophosphatase: suhB_1 (CKCBHOJB_01101), suhB_2 (CKCBHOJB_02000).
  L-Homoserine <=> O-Succinyl-L-homoserine. Succinyl-CoA + L-Homoserine <=> CoA + O-Succinyl-L-homoserine (R01777, EC 2.3.1.46). Catalysed by homoserine O-acetyltransferase/O-succinyltransferase: metXS (CKCBHOJB_03555).
  O-Succinyl-L-homoserine <=> Succinate + L-Cystathionine. O-Succinyl-L-homoserine + L-Cysteine <=> L-Cystathionine + Succinate (R03260, EC 2.5.1.48). Catalysed by cystathionine gamma-synthase: metB (CKCBHOJB_01065).
  Succinate <=> Succinyl-CoA. ATP + Succinate + CoA <=> ADP + Orthophosphate + Succinyl-CoA (R00405, EC 6.2.1.5). Catalysed by succinyl-CoA synthetase alpha subunit: sucD (CKCBHOJB_00646); succinyl-CoA synthetase beta subunit: sucC (CKCBHOJB_00645).
  Succinate <=> Fumarate. Quinone + Succinate <=> Hydroquinone + Fumarate (R02164, EC 1.3.5.1). Catalysed by succinate dehydrogenase flavoprotein subunit: sdhA (CKCBHOJB_01753); succinate dehydrogenase iron-sulfur subunit: sdhB_1 (CKCBHOJB_01754), sdhB_2 (CKCBHOJB_02621); succinate dehydrogenase cytochrome b subunit: sdhC_1 (CKCBHOJB_01751), sdhC_2 (CKCBHOJB_02619); succinate dehydrogenase membrane anchor subunit: sdhD_1 (CKCBHOJB_01752), sdhD_2 (CKCBHOJB_02620).
  L-Threonine <=> Glycine. L-Threonine <=> Glycine + Acetaldehyde (R00751, EC 4.1.2.48). Catalysed by threonine aldolase: ltaE (CKCBHOJB_00363).
  L-Threonine <=> 2-Oxobutanoate. L-Threonine <=> 2-Oxobutanoate + Ammonia (R00996, EC 4.3.1.19). Catalysed by threonine dehydratase: ilvA.
  Penicillin <=> 6-Aminopenicillanate. Penicillin + H2O <=> Carboxylate + 6-Aminopenicillanate (R02170, EC 3.5.1.11). Catalysed by penicillin G amidase: pac (CKCBHOJB_00197).
  Fe-coproporphyrin III <=> Coproporphyrin III. Fe-coproporphyrin III + 2 H+ <=> Coproporphyrin III + Fe2+ (R11329, EC 4.99.1.9). Catalysed by protoporphyrin/coproporphyrin ferrochelatase: hemH.
  Aminofructose 6-phosphate <=> Iminoerythrose 4-phosphate. Aminofructose 6-phosphate + D-Ribose 5-phosphate <=> Iminoerythrose 4-phosphate + Sedoheptulose 7-phosphate (R06590, EC 2.2.1.1). Catalysed by transketolase: tktA_1, tktA_2.
  AMP <=> ADP. ATP + AMP <=> 2 ADP (R00127, EC 2.7.4.3). Catalysed by adenylate kinase: adk (CKCBHOJB_02712).
  IMP <=> 1-(5'-Phosphoribosyl)-5-formamido-4-imidazolecarboxamide. IMP + H2O <=> 1-(5'-Phosphoribosyl)-5-formamido-4-imidazolecarboxamide (R01127, EC 3.5.4.10). Catalysed by phosphoribosylaminoimidazolecarboxamide formyltransferase / IMP cyclohydrolase: purH (CKCBHOJB_01062).
  IMP <=> Xanthosine 5'-phosphate. IMP + NAD+ + H2O <=> Xanthosine 5'-phosphate + NADH + H+ (R01130, EC 1.1.1.205). Catalysed by IMP dehydrogenase: guaB_5 (CKCBHOJB_02180).
  Xanthosine 5'-phosphate <=> Xanthine. Xanthosine 5'-phosphate + Diphosphate <=> Xanthine + 5-Phospho-alpha-D-ribose 1-diphosphate (R02142, EC 2.4.2.22, 2.4.2.8). Catalysed by hypoxanthine phosphoribosyltransferase: hpt (CKCBHOJB_03267); xanthine phosphoribosyltransferase: xpt (CKCBHOJB_01779).
  Xanthosine 5'-phosphate <=> Xanthosine. Xanthosine 5'-phosphate + H2O <=> Xanthosine + Orthophosphate (R02719, EC 3.1.3.5). Catalysed by 5'/3'-nucleotidase: surE (CKCBHOJB_01330).
  Xanthosine <=> Xanthine. Xanthosine + Orthophosphate <=> Xanthine + alpha-D-Ribose 1-phosphate (R02297, EC 2.4.2.1). Catalysed by purine/pyrimidine-nucleoside phosphorylase: ppnP (CKCBHOJB_02216).
  L-Asparagine <=> L-Aspartate. L-Asparagine + H2O <=> L-Aspartate + Ammonia (R00485, EC 3.5.1.1). Catalysed by L-asparaginase: ansA (CKCBHOJB_03128).
  Sulfate <=> Adenylyl sulfate. ATP + Sulfate <=> Diphosphate + Adenylyl sulfate (R00529, EC 2.7.7.4). Catalysed by bifunctional enzyme CysN/CysC: cysNC (CKCBHOJB_02349); sulfate adenylyltransferase subunit 1: cysN (CKCBHOJB_03136); sulfate adenylyltransferase subunit 2: cysD_1 (CKCBHOJB_02348), cysD_2 (CKCBHOJB_03135).
  L-Asparagine <=> L-Aspartate. ATP + L-Aspartate + L-Glutamine + H2O <=> AMP + Diphosphate + L-Asparagine + L-Glutamate (R00578, EC 6.3.5.4). Catalysed by asparagine synthase (glutamine-hydrolysing): asnB_1 (CKCBHOJB_00981), asnB_2 (CKCBHOJB_01011), asnB_3 (CKCBHOJB_01247), asnB_4 (CKCBHOJB_01708).
  Ethanol <=> Acetaldehyde. Ethanol + NAD+ <=> Acetaldehyde + NADH + H+ (R00754, EC 1.1.1.1). Catalysed by S-(hydroxymethyl)glutathione dehydrogenase / alcohol dehydrogenase: frmA (CKCBHOJB_01836); alcohol dehydrogenase, propanol-preferring: adhA (CKCBHOJB_01987); alcohol / (R,R)-butanediol / aldehyde dehydrogenase: adh.
  5-Phosphoribosylamine <=> 5-Phospho-alpha-D-ribose 1-diphosphate. 5-Phosphoribosylamine + Diphosphate + L-Glutamate <=> L-Glutamine + 5-Phospho-alpha-D-ribose 1-diphosphate + H2O (R01072, EC 2.4.2.14). Catalysed by amidophosphoribosyltransferase: purF (CKCBHOJB_01294).
  L-Leucine <=> 4-Methyl-2-oxopentanoate. L-Leucine + H2O + NAD+ <=> 4-Methyl-2-oxopentanoate + Ammonia + NADH + H+ (R01088, EC 1.4.1.9). Catalysed by leucine dehydrogenase: ldh.
  L-Leucine <=> 4-Methyl-2-oxopentanoate. L-Leucine + 2-Oxoglutarate <=> 4-Methyl-2-oxopentanoate + L-Glutamate (R01090, EC 2.6.1.42). Catalysed by branched-chain amino acid aminotransferase: ilvE.
  Butanoyl-CoA <=> Crotonoyl-CoA. Butanoyl-CoA + FAD <=> FADH2 + Crotonoyl-CoA (R01175, EC 1.3.8.1). Catalysed by butyryl-CoA dehydrogenase: mmgC_2 (CKCBHOJB_03203).
  beta-D-Glucose <=> beta-D-Glucose 6-phosphate. ATP + beta-D-Glucose <=> ADP + beta-D-Glucose 6-phosphate (R01600, EC 2.7.1.2). Catalysed by glucokinase: glk.
  Apo-[acyl-carrier protein] <=> Acyl-carrier protein. CoA + Apo-[acyl-carrier protein] <=> Adenosine 3',5'-bisphosphate + Acyl-carrier protein (R01625, EC 2.7.8.7). Catalysed by holo-[acyl-carrier protein] synthase: acpS (CKCBHOJB_01871).
  alpha-D-Glucose <=> alpha-D-Glucose 6-phosphate. ATP + alpha-D-Glucose <=> ADP + alpha-D-Glucose 6-phosphate (R01786, EC 2.7.1.2). Catalysed by glucokinase: glk.
  (S)-3-Hydroxybutanoyl-CoA <=> Acetoacetyl-CoA. (S)-3-Hydroxybutanoyl-CoA + NAD+ <=> Acetoacetyl-CoA + NADH + H+ (R01975, EC 1.1.1.35). Catalysed by 3-hydroxyacyl-CoA dehydrogenase / enoyl-CoA hydratase / 3-hydroxybutyryl-CoA epimerase: fadJ_1 (CKCBHOJB_02270), fadJ_2 (CKCBHOJB_03122).
  N-Acetylornithine <=> N-Acetyl-L-glutamate 5-semialdehyde. N-Acetylornithine + 2-Oxoglutarate <=> N-Acetyl-L-glutamate 5-semialdehyde + L-Glutamate (R02283, EC 2.6.1.11). Catalysed by acetylornithine/N-succinyldiaminopimelate aminotransferase: argD (CKCBHOJB_02220).
  (R,R)-Butane-2,3-diol <=> (R)-Acetoin. (R,R)-Butane-2,3-diol + NAD+ <=> (R)-Acetoin + NADH + H+ (R02946, EC 1.1.1.4). Catalysed by alcohol / (R,R)-butanediol / aldehyde dehydrogenase: adh.
  (S)-3-Hydroxybutanoyl-CoA <=> Crotonoyl-CoA. (S)-3-Hydroxybutanoyl-CoA <=> Crotonoyl-CoA + H2O (R03026, EC 4.2.1.17). Catalysed by enoyl-CoA hydratase: echA8_1 (CKCBHOJB_00605), paaF_2 (CKCBHOJB_02369); 3-hydroxyacyl-CoA dehydrogenase / enoyl-CoA hydratase / 3-hydroxybutyryl-CoA epimerase: fadJ_1, fadJ_2.
  (S)-2-Methylbutanoyl-CoA <=> 2-Methylbut-2-enoyl-CoA. (S)-2-Methylbutanoyl-CoA + Acceptor <=> 2-Methylbut-2-enoyl-CoA + Reduced acceptor (R03172, EC 1.3.8.1). Catalysed by butyryl-CoA dehydrogenase: mmgC_2.
  5-Phosphoribosylamine <=> 5'-Phosphoribosylglycinamide. ATP + 5-Phosphoribosylamine + Glycine <=> ADP + Orthophosphate + 5'-Phosphoribosylglycinamide (R04144, EC 6.3.4.13). Catalysed by phosphoribosylamine---glycine ligase: purD (CKCBHOJB_01061).
  5'-Phosphoribosylglycinamide <=> 5'-Phosphoribosyl-N-formylglycinamide. 10-Formyltetrahydrofolate + 5'-Phosphoribosylglycinamide <=> Tetrahydrofolate + 5'-Phosphoribosyl-N-formylglycinamide (R04325, EC 2.1.2.2). Catalysed by phosphoribosylglycinamide formyltransferase 1: purN (CKCBHOJB_01496).
  5'-Phosphoribosyl-N-formylglycinamide <=> 2-(Formamido)-N1-(5'-phosphoribosyl)acetamidine. ATP + 5'-Phosphoribosyl-N-formylglycinamide + L-Glutamine + H2O <=> ADP + Orthophosphate + 2-(Formamido)-N1-(5'-phosphoribosyl)acetamidine + L-Glutamate (R04463, EC 6.3.5.3). Catalysed by phosphoribosylformylglycinamidine synthase: purL (CKCBHOJB_01196).
  2-(Formamido)-N1-(5'-phosphoribosyl)acetamidine <=> Aminoimidazole ribotide. ATP + 2-(Formamido)-N1-(5'-phosphoribosyl)acetamidine <=> ADP + Orthophosphate + Aminoimidazole ribotide (R04208, EC 6.3.3.1). Catalysed by phosphoribosylformylglycinamidine cyclo-ligase: purM (CKCBHOJB_02481).
  Aminoimidazole ribotide <=> 5-Carboxyamino-1-(5-phospho-D-ribosyl)imidazole. ATP + Aminoimidazole ribotide + HCO3- <=> ADP + Orthophosphate + 5-Carboxyamino-1-(5-phospho-D-ribosyl)imidazole (R07404, EC 6.3.4.18). Catalysed by 5-(carboxyamino)imidazole ribonucleotide synthase: purK (CKCBHOJB_01209).
  5-Carboxyamino-1-(5-phospho-D-ribosyl)imidazole <=> 1-(5-Phospho-D-ribosyl)-5-amino-4-imidazolecarboxylate (R07405, EC 5.4.99.18). Catalysed by 5-(carboxyamino)imidazole ribonucleotide mutase: purE (CKCBHOJB_01208).
  1-(5-Phospho-D-ribosyl)-5-amino-4-imidazolecarboxylate <=> 1-(5'-Phosphoribosyl)-5-amino-4-(N-succinocarboxamide)-imidazole. ATP + 1-(5-Phospho-D-ribosyl)-5-amino-4-imidazolecarboxylate + L-Aspartate <=> ADP + Orthophosphate + 1-(5'-Phosphoribosyl)-5-amino-4-(N-succinocarboxamide)-imidazole (R04591, EC 6.3.2.6). Catalysed by phosphoribosylaminoimidazole-succinocarboxamide synthase: purC (CKCBHOJB_01082).
  1-(5'-Phosphoribosyl)-5-amino-4-(N-succinocarboxamide)-imidazole <=> 1-(5'-Phosphoribosyl)-5-amino-4-imidazolecarboxamide. 1-(5'-Phosphoribosyl)-5-amino-4-(N-succinocarboxamide)-imidazole <=> Fumarate + 1-(5'-Phosphoribosyl)-5-amino-4-imidazolecarboxamide (R04559, EC 4.3.2.2). Catalysed by adenylosuccinate lyase: purB (CKCBHOJB_00785).
  1-(5'-Phosphoribosyl)-5-amino-4-imidazolecarboxamide <=> 1-(5'-Phosphoribosyl)-5-formamido-4-imidazolecarboxamide. 10-Formyltetrahydrofolate + 1-(5'-Phosphoribosyl)-5-amino-4-imidazolecarboxamide <=> Tetrahydrofolate + 1-(5'-Phosphoribosyl)-5-formamido-4-imidazolecarboxamide (R04560, EC 2.1.2.3). Catalysed by phosphoribosylaminoimidazolecarboxamide formyltransferase / IMP cyclohydrolase: purH.
  5'-Phosphoribosylglycinamide <=> 5'-Phosphoribosyl-N-formylglycinamide. Formate + ATP + 5'-Phosphoribosylglycinamide <=> ADP + Orthophosphate + 5'-Phosphoribosyl-N-formylglycinamide (R06974, EC 6.3.1.21). Catalysed by phosphoribosylglycinamide formyltransferase 2: purT (CKCBHOJB_01818).
  (2S,3S)-3-Hydroxy-2-methylbutanoyl-CoA <=> 2-Methylacetoacetyl-CoA. (2S,3S)-3-Hydroxy-2-methylbutanoyl-CoA + NAD+ <=> 2-Methylacetoacetyl-CoA + NADH + H+ (R04203, EC 1.1.1.35). Catalysed by 3-hydroxyacyl-CoA dehydrogenase / enoyl-CoA hydratase / 3-hydroxybutyryl-CoA epimerase: fadJ_1, fadJ_2.
  (2S,3S)-3-Hydroxy-2-methylbutanoyl-CoA <=> 2-Methylbut-2-enoyl-CoA. (2S,3S)-3-Hydroxy-2-methylbutanoyl-CoA <=> 2-Methylbut-2-enoyl-CoA + H2O (R04204, EC 4.2.1.17). Catalysed by enoyl-CoA hydratase: echA8_1, paaF_2; 3-hydroxyacyl-CoA dehydrogenase / enoyl-CoA hydratase / 3-hydroxybutyryl-CoA epimerase: fadJ_1, fadJ_2.
  2-Octaprenyl-6-methoxy-1,4-benzoquinone <=> 2-Octaprenyl-3-methyl-6-methoxy-1,4-benzoquinone. 2-Octaprenyl-6-methoxy-1,4-benzoquinone + S-Adenosyl-L-methionine <=> 2-Octaprenyl-3-methyl-6-methoxy-1,4-benzoquinone + S-Adenosyl-L-homocysteine (R04990). Catalysed by demethylmenaquinone methyltransferase / 2-methoxy-6-polyprenyl-1,4-benzoquinol methylase: ubiE_1.
  Ethanol <=> Acetaldehyde. Ethanol + 2 Ferricytochrome c <=> 2 Ferrocytochrome c + Acetaldehyde + 2 H+ (R05198, EC 1.1.2.8). Catalysed by alcohol dehydrogenase (cytochrome c): qedA (CKCBHOJB_02541).
  2-Octaprenyl-3-methyl-5-hydroxy-6-methoxy-1,4-benzoquinone <=> Ubiquinone-8. 2-Octaprenyl-3-methyl-5-hydroxy-6-methoxy-1,4-benzoquinone + S-Adenosyl-L-methionine <=> Ubiquinone-8 + S-Adenosyl-L-homocysteine (R05614, EC 2.1.1.64). Catalysed by 2-polyprenyl-6-hydroxyphenyl methylase / 3-demethylubiquinone-9 3-methyltransferase: ubiG_1.
  Dihydro-heme d1 <=> Heme d1. Dihydro-heme d1 + Acceptor <=> Heme d1 + Reduced acceptor (R12698). Catalysed by dihydro-heme d1 dehydrogenase: nirS_2 (CKCBHOJB_02165).
  UDP-glucose <=> D-Glucose 1-phosphate. UTP + D-Glucose 1-phosphate <=> Diphosphate + UDP-glucose (R00289, EC 2.7.7.9). Catalysed by UTP--glucose-1-phosphate uridylyltransferase: gtaB (CKCBHOJB_02020).
  D-Fructose <=> D-Fructose 6-phosphate. ATP + D-Fructose <=> ADP + D-Fructose 6-phosphate (R00760, EC 2.7.1.4). Catalysed by fructokinase: mak (CKCBHOJB_03574).
  Prephytoene diphosphate <=> all-trans-Phytoene + Diphosphate (R07270, EC 2.5.1.32). Catalysed by 15-cis-phytoene synthase: crtB.
  Enzyme N6-(dihydrolipoyl)lysine + NAD+ <=> Enzyme N6-(lipoyl)lysine + NADH + H+ (R07618, EC 1.8.1.4). Catalysed by dihydrolipoyl dehydrogenase: lpdA_1, lpd, lpdA_2.

Other genes on the map:
  plsX (CKCBHOJB_01850): Phosphate acyltransferase [K03621; EC 2.3.1.274]

This pathway is Biosynthesis of secondary metabolites - Thauera sp. GDN1.
KEGG pathway thag01110

Modules complete in this genome:
  Valine/isoleucine biosynthesis, pyruvate => valine / 2-oxobutanoate => isoleucine (M00019)
  Cysteine biosynthesis, serine => cysteine (M00021)
  Shikimate pathway, phosphoenolpyruvate + erythrose-4P => chorismate (M00022)
  Tryptophan biosynthesis, chorismate => tryptophan (M00023)
  Phenylalanine biosynthesis, chorismate => phenylpyruvate => phenylalanine (M00024)
  Histidine biosynthesis, PRPP => histidine (M00026)
  Glyoxylate cycle (M00012)
  Ubiquinone biosynthesis, prokaryotes, chorismate (+ polyprenyl-PP) => ubiquinol (M00117)
  Threonine biosynthesis, aspartate => homoserine => threonine (M00018)
  Heme biosynthesis, plants and bacteria, glutamate => heme (M00121)
  Leucine biosynthesis, 2-oxoisovalerate => 2-oxoisocaproate (M00432)
  dTDP-L-Rha biosynthesis, Glc-1P => dTDP-L-Rha (M00793)
